Beta-alanine metabolism in Bacillus cereus Rock4 2
Subsystem of AGORA2 Bacillus cereus Rock4 2, a genome-scale metabolic model of Bacillus cereus Rock4 2, version 2.01. It holds 9 reactions and 29 genes.

reaction | equation | compartment | EC | gene rule | PMID
3HPCOAHYD: 3-Hydroxyisobutyryl-Coenzyme A Hydrolase | 3-hydroxypropanoyl-CoA(4-) + H2O → 3-hydroxypropionate + CoA + H+ | cytosol | 3.1.2.4 | BCERE0023_RS29335 or WP_000139776.1 | -
ABUTD: Aminobutyraldehyde Dehydrogenase | 4-Aminobutanal + H2O + NAD+ → 4-Aminobutanoate + 2 H+ + NADH | cytosol | 1.2.1.-, 1.2.1.19, 1.2.1.3 | (BCERE0023_RS17090 or WP_000350128.1 or WP_000028382.1 or BCERE0023_RS06270 or WP_000716458.1) or (BCERE0023_RS18570 or WP_000726549.1 or BCERE0023_RS11390 or WP_000414846.1) | -
ABUTR: 4-Aminobutyraldehyde:nad[c]+ oxidoreductase | 4-Aminobutanal + H2O + NADP+ ⇌ 4-Aminobutanoate + 2 H+ + NADPH | cytosol | 1.2.1.3 | BCERE0023_RS06270 or WP_000716458.1 or WP_000028382.1 or BCERE0023_RS17090 or WP_000350128.1 | -
ASP1DC: Aspartate 1-Decarboxylase | L-aspartate + H+ → beta-alanine + CO2 | cytosol | 4.1.1.11, 4.1.1.15 | (BCERE0023_RS07565 or WP_000490182.1) or (BCERE0023_RS27770 or BCERE0023_RS11830 or WP_001135430.1) or (BCERE0023_RS19470 or WP_000084898.1) | -
APATr: B-alanine-pyruvate aminotransferase | beta-alanine + Pyruvate ⇌ L-alanine + 3-oxopropanoate | cytosol | 2.6.1.18 | WP_000312924.1 or WP_000648368.1 | -
CEBALAOR: N-(D-1-carboxyethyl)-beta-alanine:NAD+ oxidoreductase(beta-alanine-forming) | beta-Alanopine + H2O + NAD+ ⇌ beta-alanine + H+ + NADH + Pyruvate | cytosol | - | BCERE0023_RS03320 or BCERE0023_RS10455 or WP_000637207.1 | -
NABALAAH: N-Acetyl-beta-alanine amidohydrolase | H2O + N-Acetyl-beta-alanine ⇌ Acetate + beta-alanine | cytosol | - | WP_002103552.1 or BCERE0023_RS20180 | -
BACOAAL: beta-Alanyl-CoA cmmonia-lyase | beta-Alanyl-CoA ⇌ H+ + Ammonium + acryloyl-CoA(4-) | cytosol | - | BCERE0023_RS17065 or WP_000041281.1 or WP_000813964.1 or BCERE0023_RS22490 | -
BAMPPALDOX: Beta-Aminopropion Aldehyde:NAD+ Oxidoreductase | beta-Aminopropion aldehyde + H2O + NAD+ → beta-alanine + 2 H+ + NADH | cytosol | - | WP_000716458.1 or BCERE0023_RS06270 or WP_000028382.1 or WP_000350128.1 or BCERE0023_RS17090 | -